L-serine degradation in an organism or community that the file does not name
Subsystem of GCA_051201525.1 (dienerlab/2026_strain_course), a genome-scale metabolic model of an organism or community that the file does not name. It holds 4 reactions and 1 gene.

reaction | equation | compartment | EC | gene rule | PMID
L-serine ammonia-lyase | L-Serine -> Pyruvate + NH3 | cytosol | 4.3.1.19 | CP170812_1_743 | -
L-Serine hydro-lyase (deaminating) | L-Serine <-> H2O + Dehydroalanine | cytosol | 4.3.1.17 | CP170812_1_743 | -
2-Aminoacrylate aminohydrolase | H2O + Dehydroalanine -> Pyruvate + NH3 | cytosol | 4.3.1.17 | CP170812_1_743 | -
2-iminopropanoate deaminase | H2O + 2-iminiopropanoate -> Pyruvate + NH3 | cytosol | 3.5.99.10 | - | -